One subsystem of AGORA 1.03 Scardovia inopinata F0304, a genome-scale metabolic model of Scardovia inopinata F0304: 3 reactions and 2 genes.

1. R R butanediol dehydrogenase, EC 1.1.1.4
   R R 2 3 Butanediol + Nicotinamide adenine dinucleotide <=> (R)-Acetoin + proton + Nicotinamide adenine dinucleotide - reduced  (cytosol)
   Genes: g.2728.peg.450

2. acetoin dehydrogenase, EC 1.1.1.303
   (R)-Acetoin + Nicotinamide adenine dinucleotide => Diacetyl + proton + Nicotinamide adenine dinucleotide - reduced  (cytosol)
   Genes: g.2728.peg.450

3. (S,S)-Butane-2,3-diol:NAD+ oxidoreductase
   (S,S)-2,3-Butanediol + Nicotinamide adenine dinucleotide <=> (S)-Acetoin + proton + Nicotinamide adenine dinucleotide - reduced  (cytosol)
   Genes: g.2728.peg.663

Subsystem: Butanoate metabolism